One subsystem of 390333.13 (Tjmoutinho/Lactobacillus), a genome-scale metabolic model of Lactobacillus delbrueckii subsp. bulgaricus ATCC 11842 = JCM 1002: 7 reactions and 5 genes.
The model file names no subsystems; reactions are grouped by the subsystem or pathway that their identifiers have in BiGG, VMH, KEGG or MetaCyc, so a group may be only a fragment of its pathway.

1. D-erythrose 4-phosphate:NAD+ oxidoreductase, EC 1.2.1.72
   H2O + NAD + D-Erythrose4-phosphate => NADH + 2 H+ + 4-Phosphoerythronate  (cytosol)
   Genes: 390333_._13_._peg_._164

2. ATP:pyridoxal 5'-phosphotransferase, EC 2.7.1.35
   ATP + Pyridoxal <=> ADP + Pyridoxal phosphate + H+  (cytosol)
   Genes: 390333_._13_._peg_._570 or 390333_._13_._peg_._1110

3. O-Phospho-4-hydroxy-L-threonine phospho-lyase (adding water), EC 4.2.3.1
   H2O + 4-(Phosphonooxy)-threonine => Phosphate + 4-Hydroxy-L-threonine  (cytosol)
   Genes: 390333_._13_._peg_._1109

4. ATP:pyridoxine 5'-phosphotransferase, EC 2.7.1.-, 2.7.1.35
   ATP + Pyridoxol <=> ADP + H+ + Pyridoxine phosphate  (cytosol)
   Genes: 390333_._13_._peg_._570 or 390333_._13_._peg_._1110

5. ATP:pyridoxal 5'-phosphotransferase, EC 2.7.1.35
   ATP + PM <=> ADP + H+ + Pyridoxamine phosphate  (cytosol)
   Genes: 390333_._13_._peg_._570 or 390333_._13_._peg_._1110

6. O-Phospho-4-hydroxy-L-threonine:2-oxoglutarate aminotransferase, EC 2.6.1.52
   2-Oxoglutarate + 4-(Phosphonooxy)-threonine <=> L-Glutamate + 2-Oxo-3-hydroxy-4-phosphobutanoate  (cytosol)
   Genes: 390333_._13_._peg_._655

7. Pyridoxal 5-phosphate synthase
   L-Glutamine + Glyceraldehyde3-phosphate + D-Ribulose5-phosphate => 3 H2O + Phosphate + Pyridoxal phosphate + L-Glutamate + H+  (cytosol)

Subsystem: Vitamin B6 metabolism